Histidine metabolism in Prevotella intermedia 17
Subsystem of AGORA 1.03 Prevotella intermedia 17, a genome-scale metabolic model of Prevotella intermedia 17. It holds 5 reactions and 4 genes.

1. Histidase (HISD)
   L-histidine -> Ammonium + Urocanate  (cytosol)
   Genes: g.26179.CDS.2037

2. Urocanase (URCN), EC 4.2.1.49
   H2O + Urocanate -> 4-Imidazolone-5-propanoate  (cytosol)
   Genes: g.26179.CDS.2214

3. Imidazolonepropionase (IZPN), EC 3.5.2, 3.5.2.7
   4-Imidazolone-5-propanoate + H2O -> N-Formimidoyl-L-glutamate + H+  (cytosol)
   Genes: g.26179.CDS.2314

4. formimidoylglutamase (FGLU), EC 3.5.3.8
   N-Formimidoyl-L-glutamate + H2O + H+ -> Formamide + L-glutamate(1-)  (cytosol)
   Genes: g.26179.CDS.2028

5. Glutamate Formimidoyltransferase (GluForTx), EC 2.1.2.5, 4.3.1.4
   N-Formimidoyl-L-glutamate + H+ + 5,6,7,8-Tetrahydrofolate -> 5-Formiminotetrahydrofolate + L-glutamate(1-)  (cytosol)